One subsystem of SRR22360818_bin.14 (ParkinsonLab/Chicken_microbiome), a genome-scale metabolic model of an organism or community that the file does not name: 14 reactions and 3 genes.
The model file names no subsystems; reactions are grouped by the subsystem or pathway that their identifiers have in BiGG, VMH, KEGG or MetaCyc, so a group may be only a fragment of its pathway.

1. ATP:2'-deoxy-5-hydroxymethylcytidine-5'-diphosphate phosphotransferase, EC 2.7.4.6
   ATP + 2'-Deoxy-5-hydroxymethylcytidine-5'-diphosphate <-> ADP + 2'-Deoxy-5-hydroxymethylcytidine-5'-triphosphate  (cytosol)
   Genes: k141_2671_705_82 or k141_6981_425_1048

2. ATP:UDP phosphotransferase, EC 2.7.4.6
   ATP + UDP <-> ADP + UTP  (cytosol)
   Genes: k141_2671_705_82 or k141_6981_425_1048

3. ATP:GDP phosphotransferase, EC 2.7.4.6
   ATP + GDP <-> ADP + GTP  (cytosol)
   Genes: k141_2671_705_82 or k141_6981_425_1048

4. ATP:nucleoside-diphosphate phosphotransferase, EC 2.7.4.6
   ATP + NDP <-> ADP + NTP  (cytosol)
   Genes: k141_2671_705_82 or k141_6981_425_1048

5. ATP:CDP phosphotransferase, EC 2.7.4.6
   ATP + CDP <-> ADP + CTP  (cytosol)
   Genes: k141_2671_705_82 or k141_6981_425_1048

6. ATP:IDP phosphotransferase, EC 2.7.4.6
   ATP + IDP <-> ADP + ITP  (cytosol)
   Genes: k141_2671_705_82 or k141_6981_425_1048

7. ATP:dADP phosphotransferase, EC 2.7.4.6
   ATP + dADP <-> ADP + dATP  (cytosol)
   Genes: k141_2671_705_82 or k141_6981_425_1048

8. dCMP aminohydrolase, EC 3.5.4.12
   H2O + H+ + dCMP -> NH3 + dUMP  (cytosol)
   Genes: k141_19339_801_334

9. ATP:dGDP phosphotransferase, EC 2.7.4.6
   ATP + dGDP <-> ADP + dGTP  (cytosol)
   Genes: k141_2671_705_82 or k141_6981_425_1048

10. ATP:dTDP phosphotransferase, EC 2.7.4.6
   ATP + dTDP <-> ADP + TTP  (cytosol)
   Genes: k141_2671_705_82 or k141_6981_425_1048

11. ATP:dCDP phosphotransferase, EC 2.7.4.6
   ATP + dCDP <-> ADP + dCTP  (cytosol)
   Genes: k141_2671_705_82 or k141_6981_425_1048

12. ATP:dUDP phosphotransferase, EC 2.7.4.6
   ATP + dUDP <-> ADP + dUTP  (cytosol)
   Genes: k141_2671_705_82 or k141_6981_425_1048

13. ATP:dIDP phosphotransferase, EC 2.7.4.6
   ATP + dIDP <-> ADP + dITP  (cytosol)
   Genes: k141_2671_705_82 or k141_6981_425_1048

14. dCMP deaminase (CMP), EC 3.5.4.12
   H2O + H+ + CMP -> NH3 + UMP  (cytosol)
   Genes: k141_19339_801_334

Genes: k141_2671_705_82, k141_6981_425_1048, k141_19339_801_334

Subsystem: pyrimidine deoxyribonucleotides biosynthesis from CTP